A KEGG organism pathway
Organism: Mycobacteroides abscessus subsp. massiliense GO 06 (Prokaryotes > Bacteria > Actinomycetota > Mycobacteroides) (part 2 of 3)
Genes are placed on KEGG's reference pathway by orthology. The organism may not use every step.

Reaction sequence 21 (genes listed for only part of it):
3) Amylose <=> Starch (R02110, EC 2.4.1.18). Catalysed by 1,4-alpha-glucan branching enzyme: MYCMA_0793; 1,4-alpha-glucan branching enzyme: MYCMA_1857.
4) Starch <=> Maltodextrin. Starch + n H2O <=> (n+1) Maltodextrin (R11261, EC 3.2.1.68). Catalysed by isoamylase: MYCMA_1467.
5) Maltodextrin <=> 1-alpha-D-[(1->4)-alpha-D-Glucosyl](n-1)-alpha-D-glucopyranoside. Reaction R01824. No gene is listed for this step.
6) 1-alpha-D-[(1->4)-alpha-D-Glucosyl](n-1)-alpha-D-glucopyranoside <=> alpha,alpha-Trehalose. Reaction R11256. No gene is listed for this step.

Further reactions:
* Obtusifoliol <=> 4alpha-Methyl-5alpha-ergosta-8,14,24(28)-trien-3beta-ol. Obtusifoliol + 3 [Reduced NADPH---hemoprotein reductase] + 3 Oxygen <=> 4alpha-Methyl-5alpha-ergosta-8,14,24(28)-trien-3beta-ol + Formate + 3 [Oxidized NADPH---hemoprotein reductase] + 4 H2O (R05731, EC 1.14.14.154). Catalysed by sterol 14alpha-demethylase: MYCMA_0649.
* Lanosterol <=> 4,4-Dimethyl-5alpha-cholesta-8,14,24-trien-3beta-ol. Lanosterol + 3 [Reduced NADPH---hemoprotein reductase] + 3 Oxygen <=> 4,4-Dimethyl-5alpha-cholesta-8,14,24-trien-3beta-ol + Formate + 3 [Oxidized NADPH---hemoprotein reductase] + 4 H2O (R05640, EC 1.14.14.154). Catalysed by sterol 14alpha-demethylase: MYCMA_0649.
* OPC8-CoA <=> trans-2-Enoyl-OPC8-CoA. OPC8-CoA + FAD <=> trans-2-Enoyl-OPC8-CoA + FADH2 (R07888, EC 1.3.3.6). Catalysed by acyl-CoA oxidase: MYCMA_05880.
* 3-Oxo-OPC8-CoA <=> OPC6-CoA. OPC6-CoA + Acetyl-CoA <=> CoA + 3-Oxo-OPC8-CoA (R07891, EC 2.3.1.16). Catalysed by acetyl-CoA acyltransferase: MYCMA_0309, MYCMA_0318, MYCMA_0532, MYCMA_0962, MYCMA_13235, MYCMA_1903.
* OPC6-CoA <=> trans-2-Enoyl-OPC6-CoA. OPC6-CoA + FAD <=> trans-2-Enoyl-OPC6-CoA + FADH2 (R07892, EC 1.3.3.6). Catalysed by acyl-CoA oxidase: MYCMA_05880.
* 3-Oxo-OPC6-CoA <=> OPC4-CoA. OPC4-CoA + Acetyl-CoA <=> CoA + 3-Oxo-OPC6-CoA (R07895, EC 2.3.1.16). Catalysed by acetyl-CoA acyltransferase: MYCMA_0309, MYCMA_0318, MYCMA_0532, MYCMA_0962, MYCMA_13235, MYCMA_1903.
* OPC4-CoA <=> trans-2-Enoyl-OPC4-CoA. OPC4-CoA + FAD <=> trans-2-Enoyl-OPC4-CoA + FADH2 (R07896, EC 1.3.3.6). Catalysed by acyl-CoA oxidase: MYCMA_05880.
* 3-Oxo-OPC4-CoA <=> (+)-7-Isojasmonic acid CoA. (+)-7-Isojasmonic acid CoA + Acetyl-CoA <=> CoA + 3-Oxo-OPC4-CoA (R07899, EC 2.3.1.16). Catalysed by acetyl-CoA acyltransferase: MYCMA_0309, MYCMA_0318, MYCMA_0532, MYCMA_0962, MYCMA_13235, MYCMA_1903.
* Acetyl-CoA <=> Acetoacetyl-CoA. 2 Acetyl-CoA <=> CoA + Acetoacetyl-CoA (R00238, EC 2.3.1.16, 2.3.1.9). Catalysed by acetyl-CoA C-acetyltransferase: MYCMA_0309, MYCMA_0318, MYCMA_0436, MYCMA_04600, MYCMA_05375, MYCMA_0634, MYCMA_0790, MYCMA_12185, MYCMA_2468; acetyl-CoA acyltransferase: MYCMA_0309, MYCMA_0318, MYCMA_0532, MYCMA_0962, MYCMA_13235, MYCMA_1903.
* Chorismate <=> 2-Amino-2-deoxyisochorismate. 2-Amino-2-deoxyisochorismate + L-Glutamate <=> Chorismate + L-Glutamine (R08956, EC 2.6.1.86). Catalysed by 2-amino-4-deoxychorismate synthase: MYCMA_0160.
* 2-Amino-2-deoxyisochorismate <=> (5S,6S)-6-Amino-5-hydroxycyclohexa-1,3-diene-1-carboxylate. 2-Amino-2-deoxyisochorismate + H2O <=> (5S,6S)-6-Amino-5-hydroxycyclohexa-1,3-diene-1-carboxylate + Pyruvate (R11463, EC 3.3.2.15). Catalysed by trans-2,3-dihydro-3-hydroxyanthranilic acid synthase: MYCMA_0159.
* 5-Methylphenazine-1-carboxylate <=> Pyocyanine. 5-Methylphenazine-1-carboxylate + NADH + Oxygen <=> Pyocyanine + NAD+ + CO2 + H2O (R11346, EC 1.14.13.218). Catalysed by 5-methylphenazine-1-carboxylate 1-monooxygenase: MYCMA_1195.
* 2-Phosphoglycolate <=> Glycolate. 2-Phosphoglycolate + H2O <=> Glycolate + Orthophosphate (R01334, EC 3.1.3.18). Catalysed by phosphoglycolate phosphatase: MYCMA_0983.
* Glycolate + Oxygen <=> Glyoxylate + Hydrogen peroxide (R00475, EC 1.1.3.15). Catalysed by glycolate dehydrogenase FAD-linked subunit: MYCMA_0743.
* Hydrogen peroxide <=> Oxygen. 2 Hydrogen peroxide <=> Oxygen + 2 H2O (R00009, EC 1.11.1.6). Catalysed by catalase: MYCMA_0183, MYCMA_0950, katE (MYCMA_1367).
* Glycine <=> L-Serine. 5,10-Methylenetetrahydrofolate + Glycine + H2O <=> Tetrahydrofolate + L-Serine (R00945, EC 2.1.2.1). Catalysed by glycine hydroxymethyltransferase: MYCMA_0663.
* Glycine <=> Ammonia. Glycine + Tetrahydrofolate + NAD+ <=> 5,10-Methylenetetrahydrofolate + Ammonia + CO2 + NADH + H+ (R01221, EC 1.4.1.27). Catalysed by glycine cleavage system P protein (glycine dehydrogenase): MYCMA_1306; dihydrolipoyl dehydrogenase: MYCMA_2301; glycine cleavage system T protein (aminomethyltransferase): MYCMA_1014; glycine cleavage system H protein: MYCMA_1301.
* 2-Methoxy-6-all-trans-polyprenyl-1,4-benzoquinol <=> 5-Methoxy-2-methyl-3-(all-trans-polyprenyl)benzene-1,4-diol. S-Adenosyl-L-methionine + 2-Methoxy-6-all-trans-polyprenyl-1,4-benzoquinol <=> S-Adenosyl-L-homocysteine + 5-Methoxy-2-methyl-3-(all-trans-polyprenyl)benzene-1,4-diol (R09737, EC 2.1.1.201). Catalysed by demethylmenaquinone methyltransferase / 2-methoxy-6-polyprenyl-1,4-benzoquinol methylase: MYCMA_2186.
* D-Fructose 6-phosphate <=> D-Mannose 6-phosphate. D-Mannose 6-phosphate <=> D-Fructose 6-phosphate (R00772, EC 5.3.1.8). Catalysed by mannose-6-phosphate isomerase: MYCMA_1976.
* D-Mannose 6-phosphate <=> D-Mannose 1-phosphate (R01818, EC 5.4.2.8). Catalysed by phosphomannomutase: manB (MYCMA_1977), MYCMA_2013.
* D-Mannose 1-phosphate <=> GDP-mannose. GTP + D-Mannose 1-phosphate <=> Diphosphate + GDP-mannose (R00885, EC 2.7.7.13). Catalysed by mannose-1-phosphate guanylyltransferase: MYCMA_1980.
* Tetracycline <=> Chlortetracycline. Tetracycline + FADH2 + Cl- + Oxygen + H+ <=> Chlortetracycline + FAD + 2 H2O (R11478, EC 1.14.19.49). Catalysed by tetracycline 7-halogenase / FADH2 O2-dependent halogenase: MYCMA_09365.
* Anthraniloyl-CoA <=> 2-Methylquinolin-4-ol. Anthraniloyl-CoA + 2 Malonyl-CoA <=> 2-Methylquinolin-4-ol + 3 CO2 + 3 CoA (R12049, EC 2.3.1.-). Catalysed by acyl carrier protein: MYCMA_03365, MYCMA_0970, MYCMA_10335.
* Indoleglycerol phosphate <=> Indole. Indoleglycerol phosphate <=> Indole + D-Glyceraldehyde 3-phosphate (R02340, EC 4.2.1.20). Catalysed by tryptophan synthase alpha chain: MYCMA_1432; tryptophan synthase beta chain: MYCMA_1433.
* L-Methionine <=> S-Adenosyl-L-methionine. Orthophosphate + Diphosphate + S-Adenosyl-L-methionine <=> ATP + L-Methionine + H2O (R00177, EC 2.5.1.6). Catalysed by S-adenosylmethionine synthetase: MYCMA_1551.
* L-4-Hydroxyphenylglycine + L-Arginine + L-Serine <=> Nocardicin G. 5 ATP + 3 L-4-Hydroxyphenylglycine + L-Arginine + L-Serine + H2O <=> 5 AMP + 5 Diphosphate + Nocardicin G + L-4-Hydroxyphenylglycyl-L-arginine (R10880). Catalysed by MbtH protein: MYCMA_09440.
* Octaketide bicyclic intermediate <=> (S)-Chiral alcohol. Octaketide bicyclic intermediate + NADPH + H+ <=> (S)-Chiral alcohol + NADP+ (R09306, EC 1.1.1.-). Catalysed by ketoreductase RED1: MYCMA_0403.
* (S)-Chiral alcohol <=> (S)-Hemiketal (R09307). Catalysed by ketoreductase RED1: MYCMA_0403.
* (S)-Hemiketal <=> (S)-DNPA. (S)-Hemiketal <=> (S)-DNPA + H2O (R09308, EC 4.2.1.-). Catalysed by ketoreductase RED1: MYCMA_0403.
* L-Aspartate <=> (2S)-2-Nitrobutanedioate. L-Aspartate + 3 NADPH + 3 H+ + 3 Oxygen <=> (2S)-2-Nitrobutanedioate + 3 NADP+ + 4 H2O (R12907, EC 1.14.13.248). Catalysed by L-aspartate N-monooxygenase (nitrosuccinate-forming): MYCMA_13450.
* (2S)-2-Nitrobutanedioate <=> Nitrite. (2S)-2-Nitrobutanedioate <=> Fumarate + Nitrite (R12947, EC 4.3.99.5). Catalysed by nitrosuccinate lyase: MYCMA_0155.
* Monodechloroaminopyrrolnitrin <=> Aminopyrrolnitrin. Monodechloroaminopyrrolnitrin + FADH2 + Cl- + Oxygen + H+ <=> Aminopyrrolnitrin + FAD + 2 H2O (R11106, EC 1.14.19.-). Catalysed by tetracycline 7-halogenase / FADH2 O2-dependent halogenase: MYCMA_09365.
* Fe-coproporphyrin III <=> Heme. Fe-coproporphyrin III + 2 Hydrogen peroxide <=> Heme + 2 CO2 + 4 H2O (R11522, EC 1.3.98.5). Catalysed by hydrogen peroxide-dependent heme synthase: MYCMA_1646.
* L-Arogenate <=> L-Phenylalanine. L-Arogenate <=> L-Phenylalanine + H2O + CO2 (R00691, EC 4.2.1.51). Catalysed by prephenate dehydratase: MYCMA_0079.
* 2-Heptyl-3-hydroxy-quinolone => N-Octanoylanthranilate. 2-Heptyl-3-hydroxy-quinolone + Oxygen <=> N-Octanoylanthranilate + CO (R13727, EC 1.13.11.-). Catalysed by 2-heptyl-3-hydroxy-4(1H)-quinolone dioxygenase: MYCMA_03335.
* O-Acetyl-L-serine + Hydrogen sulfide <=> L-Cysteine. O-Acetyl-L-serine + Hydrogen sulfide <=> L-Cysteine + Acetate (R00897, EC 2.5.1.47). Catalysed by cysteine synthase: MYCMA_0208.
* Lanosterol <=> 4,4-Dimethyl-5alpha-cholesta-8,14,24-trien-3beta-ol. Lanosterol + 6 Reduced ferredoxin + 6 H+ + 3 Oxygen <=> 4,4-Dimethyl-5alpha-cholesta-8,14,24-trien-3beta-ol + Formate + 6 Oxidized ferredoxin + 4 H2O (R12323, EC 1.14.15.36). Catalysed by sterol 14alpha-demethylase: MYCMA_0649.
* Acyl-carrier protein + Malonyl-CoA <=> Malonyl-[acyl-carrier protein]. Malonyl-CoA + Acyl-carrier protein <=> CoA + Malonyl-[acyl-carrier protein] (R01626, EC 2.3.1.39). Catalysed by [acyl-carrier-protein] S-malonyltransferase: MYCMA_0971, MYCMA_1066.
* Links Long-chain acyl-[acyl-carrier protein] + Malonyl-[acyl-carrier protein] and Acyl-carrier protein + Long-chain 3-oxoacyl-[acyl-carrier protein]. Long-chain acyl-[acyl-carrier protein] + Malonyl-[acyl-carrier protein] <=> Long-chain 3-oxoacyl-[acyl-carrier protein] + CO2 + Acyl-carrier protein (R13258, EC 2.3.1.293). Catalysed by meromycolic acid 3-oxoacyl-[acyl-carrier protein] synthase I: MYCMA_0969, MYCMA_2544.
* Links Very-long-chain acyl-[acyl-carrier protein] + Malonyl-[acyl-carrier protein] and Acyl-carrier protein + Very-long-chain 3-oxoacyl-[acyl-carrier protein]. Very-long-chain acyl-[acyl-carrier protein] + Malonyl-[acyl-carrier protein] <=> Very-long-chain 3-oxoacyl-[acyl-carrier protein] + CO2 + Acyl-carrier protein (R13262, EC 2.3.1.293). Catalysed by meromycolic acid 3-oxoacyl-[acyl-carrier protein] synthase I: MYCMA_0969, MYCMA_2544.
* Ultra-long-chain mono-unsaturated acyl-[acyl-carrier protein] + Malonyl-[acyl-carrier protein] <=> Ultra-long-chain mono-unsaturated 3-oxo-fatty acyl-[acyl-carrier protein]. Ultra-long-chain mono-unsaturated acyl-[acyl-carrier protein] + Malonyl-[acyl-carrier protein] <=> Ultra-long-chain mono-unsaturated 3-oxo-fatty acyl-[acyl-carrier protein] + CO2 + Acyl-carrier protein (R13266, EC 2.3.1.293). Catalysed by meromycolic acid 3-oxoacyl-[acyl-carrier protein] synthase I: MYCMA_0969, MYCMA_2544.
* Ultra-long-chain mono-unsaturated 3-oxo-fatty acyl-[acyl-carrier protein] <=> Ultra-long-chain mono-unsaturated (3R)-3-hydroxyacyl-[acyl-carrier protein]. Ultra-long-chain mono-unsaturated (3R)-3-hydroxyacyl-[acyl-carrier protein] + NADP+ <=> Ultra-long-chain mono-unsaturated 3-oxo-fatty acyl-[acyl-carrier protein] + NADPH + H+ (R13267, EC 1.1.1.-). Catalysed by meromycolic acid 3-oxoacyl-[acyl-carrier protein] reductase: MYCMA_08295.
* Ultra-long-chain mono-unsaturated (3R)-3-hydroxyacyl-[acyl-carrier protein] <=> Ultra-long-chain mono-unsaturated trans-2-enoyl-[acyl-carrier protein]. Ultra-long-chain mono-unsaturated (3R)-3-hydroxyacyl-[acyl-carrier protein] <=> Ultra-long-chain mono-unsaturated trans-2-enoyl-[acyl-carrier protein] + H2O (R13268, EC 4.2.1.-). Catalysed by meromycolic acid (3R)-3-hydroxyacyl-[acyl-carrier protein] dehydratase HadA: MYCMA_2161; meromycolic acid (3R)-3-hydroxyacyl-[acyl-carrier protein] dehydratase HadB: MYCMA_05235; meromycolic acid (3R)-3-hydroxyacyl-[acyl-carrier protein] dehydratase HadAB: MYCMA_02975.
* Ultra-long-chain mono-unsaturated trans-2-enoyl-[acyl-carrier protein] <=> Ultra-long-chain mono-unsaturated acyl-[acyl-carrier protein]. Ultra-long-chain mono-unsaturated acyl-[acyl-carrier protein] + NAD+ <=> Ultra-long-chain mono-unsaturated trans-2-enoyl-[acyl-carrier protein] + NADH + H+ (R13269, EC 1.3.1.118). Catalysed by meromycolic acid enoyl-[acyl-carrier protein] reductase: MYCMA_1487.
* Ultra-long-chain di-unsaturated 3-oxo-fatty acyl-[acyl-carrier protein] <=> Ultra-long-chain di-unsaturated (3R)-3-hydroxyacyl-[acyl-carrier protein]. Ultra-long-chain di-unsaturated (3R)-3-hydroxyacyl-[acyl-carrier protein] + NADP+ <=> Ultra-long-chain di-unsaturated 3-oxo-fatty acyl-[acyl-carrier protein] + NADPH + H+ (R13271, EC 1.1.1.-). Catalysed by meromycolic acid 3-oxoacyl-[acyl-carrier protein] reductase: MYCMA_08295.
* Ultra-long-chain di-unsaturated (3R)-3-hydroxyacyl-[acyl-carrier protein] <=> Ultra-long-chain di-unsaturated trans-2-enoyl-[acyl-carrier protein]. Ultra-long-chain di-unsaturated (3R)-3-hydroxyacyl-[acyl-carrier protein] <=> Ultra-long-chain di-unsaturated trans-2-enoyl-[acyl-carrier protein] + H2O (R13272, EC 4.2.1.-). Catalysed by meromycolic acid (3R)-3-hydroxyacyl-[acyl-carrier protein] dehydratase HadB: MYCMA_05235; meromycolic acid (3R)-3-hydroxyacyl-[acyl-carrier protein] dehydratase HadC: MYCMA_2160; meromycolic acid (3R)-3-hydroxyacyl-[acyl-carrier protein] dehydratase HadD: MYCMA_2222.
* Ultra-long-chain di-unsaturated trans-2-enoyl-[acyl-carrier protein] <=> Ultra-long-chain di-unsaturated acyl-[acyl-carrier protein]. Ultra-long-chain di-unsaturated acyl-[acyl-carrier protein] + NAD+ <=> Ultra-long-chain di-unsaturated trans-2-enoyl-[acyl-carrier protein] + NADH + H+ (R13273, EC 1.3.1.118). Catalysed by meromycolic acid enoyl-[acyl-carrier protein] reductase: MYCMA_1487.
* Acetyl-CoA <=> Malonyl-CoA. ATP + Acetyl-CoA + HCO3- <=> ADP + Orthophosphate + Malonyl-CoA (R00742, EC 6.4.1.2). Catalysed by acetyl-CoA carboxylase biotin carboxyl carrier protein: MYCMA_05930; acetyl-CoA/propionyl-CoA/long-chain acyl-CoA carboxylase, biotin carboxylase, biotin carboxyl carrier protein: MYCMA_2001; acetyl-CoA/propionyl-CoA carboxylase carboxyl transferase subunit: MYCMA_0968.
* Acetaldehyde <=> Acetate. Acetaldehyde + NAD+ + H2O <=> Acetate + NADH + H+ (R00710, EC 1.2.1.3). Catalysed by aldehyde dehydrogenase (NAD+): MYCMA_0653, MYCMA_2484, MYCMA_2541.
* Acetate <=> Acetyl-CoA. ATP + Acetate + CoA <=> AMP + Diphosphate + Acetyl-CoA (R00235, EC 6.2.1.1). Catalysed by acetyl-CoA synthetase: MYCMA_0219.
* Propanoyl-CoA + Acetyl-CoA <=> 2-Methylacetoacetyl-CoA. Propanoyl-CoA + Acetyl-CoA <=> CoA + 2-Methylacetoacetyl-CoA (R00927, EC 2.3.1.16). Catalysed by acetyl-CoA acyltransferase: MYCMA_0309, MYCMA_0318, MYCMA_0532, MYCMA_0962, MYCMA_13235, MYCMA_1903.
* cis-beta-D-Glucosyl-2-hydroxycinnamate <=> cis-2-Hydroxycinnamate. cis-beta-D-Glucosyl-2-hydroxycinnamate + H2O <=> cis-2-Hydroxycinnamate + D-Glucose (R04998, EC 3.2.1.21). Catalysed by beta-glucosidase: MYCMA_1752.
* Acetaldehyde <=> Acetate. Acetaldehyde + NADP+ + H2O <=> Acetate + NADPH + H+ (R00711, EC 1.2.1.-). Catalysed by aldehyde dehydrogenase: MYCMA_0515, MYCMA_1530.
* Malonyl-CoA <=> Dodecanoyl-[acyl-carrier protein]. Malonyl-CoA + Acetyl-CoA <=> Dodecanoyl-[acyl-carrier protein] (R11671). Catalysed by 3-oxoacyl-[acyl-carrier protein] reductase: MYCMA_0307, MYCMA_0502, MYCMA_1064, MYCMA_12205, fabG (MYCMA_2469); [acyl-carrier-protein] S-malonyltransferase: MYCMA_0971, MYCMA_1066.
* Pyruvate <=> Phosphoenolpyruvate. ATP + Pyruvate <=> ADP + Phosphoenolpyruvate (R00200, EC 2.7.1.40). Catalysed by pyruvate kinase: MYCMA_1429.
* Pyruvate <=> Acetyl-CoA. Pyruvate + CoA + NAD+ <=> Acetyl-CoA + CO2 + NADH + H+ (R00209, EC 1.2.1.104). Catalysed by pyruvate dehydrogenase E1 component: MYCMA_0974; dihydrolipoyl dehydrogenase: MYCMA_2301; pyruvate dehydrogenase E2 component (dihydrolipoyllysine-residue acetyltransferase): MYCMA_09905.
* Pyruvate <=> Acetyl-CoA. 2 Reduced ferredoxin + Acetyl-CoA + CO2 + 2 H+ <=> 2 Oxidized ferredoxin + Pyruvate + CoA (R01196, EC 1.2.7.11). Catalysed by 2-oxoglutarate/2-oxoacid ferredoxin oxidoreductase subunit alpha: MYCMA_10580; 2-oxoglutarate/2-oxoacid ferredoxin oxidoreductase subunit beta: MYCMA_10575.
* Oxaloacetate <=> Phosphoenolpyruvate. GTP + Oxaloacetate <=> GDP + Phosphoenolpyruvate + CO2 (R00431, EC 4.1.1.32). Catalysed by phosphoenolpyruvate carboxykinase (GTP): MYCMA_2495.
* Oxaloacetate <=> Phosphoenolpyruvate. ITP + Oxaloacetate <=> IDP + Phosphoenolpyruvate + CO2 (R00726, EC 4.1.1.32). Catalysed by phosphoenolpyruvate carboxykinase (GTP): MYCMA_2495.
* Sinapyl alcohol <=> Syringyl lignin (R03919, EC 1.11.1.21). Catalysed by catalase-peroxidase: MYCMA_1343.
* Dopamine <=> 3,4-Dihydroxyphenylacetaldehyde. Dopamine + H2O + Oxygen <=> 3,4-Dihydroxyphenylacetaldehyde + Ammonia + Hydrogen peroxide (R04300, EC 1.4.3.21). Catalysed by primary-amine oxidase: MYCMA_04515.
* L-Tyrosine <=> 3-(4-Hydroxyphenyl)pyruvate. L-Tyrosine + 2-Oxoglutarate <=> 3-(4-Hydroxyphenyl)pyruvate + L-Glutamate (R00734, EC 2.6.1.9). Catalysed by histidinol-phosphate aminotransferase: MYCMA_0132, MYCMA_1146, MYCMA_1451.
* Coniferyl alcohol <=> Guaiacyl lignin (R02596, EC 1.11.1.21). Catalysed by catalase-peroxidase: MYCMA_1343.
* 4-Coumaryl alcohol <=> p-Hydroxyphenyl lignin (R04007, EC 1.11.1.21). Catalysed by catalase-peroxidase: MYCMA_1343.
* Isopentenyl diphosphate + Geranyl diphosphate <=> 2-cis,6-trans-Farnesyl diphosphate. Geranyl diphosphate + Isopentenyl diphosphate <=> 2-cis,6-trans-Farnesyl diphosphate + Diphosphate (R08528, EC 2.5.1.68). Catalysed by short-chain Z-isoprenyl diphosphate synthase: MYCMA_0646.
* 2-cis,6-trans-Farnesyl diphosphate <=> trans,octacis-Decaprenyl diphosphate. 2-cis,6-trans-Farnesyl diphosphate + 7 Isopentenyl diphosphate <=> trans,octacis-Decaprenyl diphosphate + 7 Diphosphate (R09244, EC 2.5.1.86). Catalysed by trans,polycis-decaprenyl diphosphate synthase: MYCMA_0917.
* Dimethylallyl diphosphate <=> tRNA containing 6-isopentenyladenosine. Dimethylallyl diphosphate + tRNA adenine <=> Diphosphate + tRNA containing 6-isopentenyladenosine (R01122, EC 2.5.1.75). Catalysed by tRNA dimethylallyltransferase: MYCMA_1677.
* Dimethylallyl diphosphate <=> 1-Hydroxy-2-methyl-2-butenyl 4-diphosphate. Dimethylallyl diphosphate + 2 Oxidized ferredoxin + H2O <=> 1-Hydroxy-2-methyl-2-butenyl 4-diphosphate + 2 Reduced ferredoxin + 2 H+ (R08210, EC 1.17.7.4). Catalysed by 4-hydroxy-3-methylbut-2-en-1-yl diphosphate reductase: MYCMA_0673.
* Phenazine-1-carboxylate <=> 1-Hydroxyphenazine. Phenazine-1-carboxylate + NADH + Oxygen + H+ <=> 1-Hydroxyphenazine + NAD+ + CO2 + H2O (R11578, EC 1.14.13.218). Catalysed by 5-methylphenazine-1-carboxylate 1-monooxygenase: MYCMA_1195.
* (2S,3S)-2,3-Dihydro-2,3-dihydroxybenzoate <=> 2,3-Dihydroxybenzoate. (2S,3S)-2,3-Dihydro-2,3-dihydroxybenzoate + NAD+ <=> 2,3-Dihydroxybenzoate + NADH + H+ (R01505, EC 1.3.1.28). Catalysed by 2,3-dihydro-2,3-dihydroxybenzoate dehydrogenase: MYCMA_0158.
* 2,3-Dihydroxybenzoate <=> Enterochelin. 6 ATP + 3 2,3-Dihydroxybenzoate + 3 L-Serine <=> Enterochelin + 6 AMP + 6 Diphosphate (R07644, EC 6.3.2.14). Catalysed by enterobactin synthetase component D / holo-[acyl-carrier protein] synthase: MYCMA_07115.
* Isochorismate <=> Salicylate. Isochorismate <=> Salicylate + Pyruvate (R06602, EC 4.2.99.21). Catalysed by salicylate synthetase: MYCMA_1202.
* Diacetyl <=> (S)-Acetoin. Diacetyl + NADH + H+ <=> (S)-Acetoin + NAD+ (R09078, EC 1.1.1.304). Catalysed by meso-butanediol dehydrogenase / (S,S)-butanediol dehydrogenase / diacetyl reductase: MYCMA_0368.
* L-Valine <=> 3-Methyl-2-oxobutanoic acid. L-Valine + Pyruvate <=> 3-Methyl-2-oxobutanoic acid + L-Alanine (R01215, EC 2.6.1.66). Catalysed by alanine-synthesizing transaminase: MYCMA_2385.
* 2-Oxoglutarate <=> Succinyl-CoA. 2 Reduced ferredoxin + Succinyl-CoA + CO2 + 2 H+ <=> 2 Oxidized ferredoxin + 2-Oxoglutarate + CoA (R01197, EC 1.2.7.11, 1.2.7.3). Catalysed by 2-oxoglutarate/2-oxoacid ferredoxin oxidoreductase subunit alpha: MYCMA_10580; 2-oxoglutarate/2-oxoacid ferredoxin oxidoreductase subunit beta: MYCMA_10575.
* 2-Oxoglutarate <=> Succinyl-CoA. 2-Oxoglutarate + CoA + NAD+ <=> Succinyl-CoA + CO2 + NADH + H+ (R08549, EC 1.2.1.105). Catalysed by dihydrolipoyl dehydrogenase: MYCMA_2301; multifunctional 2-oxoglutarate metabolism enzyme: kgd (MYCMA_0735).
* L-Glutamate <=> 2-Oxoglutarate. 2 L-Glutamate + NADP+ <=> L-Glutamine + 2-Oxoglutarate + NADPH + H+ (R00114, EC 1.4.1.13). Catalysed by glutamate synthase (NADPH) large chain: MYCMA_0057, MYCMA_08975; glutamate synthase (NADPH) small chain: gltD (MYCMA_0058).
* L-Glutamate <=> L-Glutamyl 5-phosphate. ATP + L-Glutamate <=> ADP + L-Glutamyl 5-phosphate (R00239, EC 2.7.2.11). Catalysed by glutamate 5-kinase: MYCMA_0885.
* L-Glutamate <=> N-Acetyl-L-glutamate. Acetyl-CoA + L-Glutamate <=> CoA + N-Acetyl-L-glutamate (R00259, EC 2.3.1.1). Catalysed by amino-acid N-acetyltransferase: MYCMA_1687; glutamate N-acetyltransferase / amino-acid N-acetyltransferase: MYCMA_1259; N-acetylglutamate synthase: MYCMA_2330.
* N-Acetyl-L-glutamate <=> N-Acetyl-L-glutamate 5-phosphate. ATP + N-Acetyl-L-glutamate <=> ADP + N-Acetyl-L-glutamate 5-phosphate (R02649, EC 2.7.2.8). Catalysed by acetylglutamate kinase: MYCMA_1260.
* L-Glutamate + L-Aspartate 4-semialdehyde <=> 2-Oxoglutarate + L-2,4-Diaminobutanoate (R06977, EC 2.6.1.76). Catalysed by diaminobutyrate-2-oxoglutarate transaminase: MYCMA_0921, MYCMA_1217.
* Links L-2,4-Diaminobutanoate and 1,3-Diaminopropane. L-2,4-Diaminobutanoate <=> 1,3-Diaminopropane + CO2 (R07650, EC 4.1.1.86). Catalysed by L-2,4-diaminobutyrate decarboxylase: MYCMA_0922.
* Uroporphyrinogen I <=> Coproporphyrinogen I. Uroporphyrinogen I <=> Coproporphyrinogen I + 4 CO2 (R04972, EC 4.1.1.37). Catalysed by uroporphyrinogen decarboxylase: MYCMA_1648.
* Coproporphyrinogen III <=> Coproporphyrin III. Coproporphyrinogen III + 3 Oxygen <=> Coproporphyrin III + 3 Hydrogen peroxide (R04178, EC 1.3.3.15). Catalysed by protoporphyrinogen/coproporphyrinogen III oxidase: MYCMA_1647.
* Protoporphyrin <=> Magnesium protoporphyrin. ATP + Protoporphyrin + Magnesium cation + H2O <=> ADP + Orthophosphate + Magnesium protoporphyrin + 2 H+ (R03877, EC 6.6.1.1). Catalysed by magnesium chelatase subunit D: MYCMA_1733.
* Heme <=> Heme O. Heme + H2O + trans,trans-Farnesyl diphosphate <=> Heme O + Diphosphate (R07411, EC 2.5.1.141). Catalysed by heme o synthase: MYCMA_1509.
* Heme O <=> Heme A. Heme O + H2O + 2 Acceptor <=> Heme A + 2 Reduced acceptor (R07412, EC 1.17.99.9). Catalysed by heme a synthase: MYCMA_08155.
* Heme <=> Biliverdin. Heme + 6 Reduced ferredoxin + 3 Oxygen + 6 H+ <=> Biliverdin + Fe2+ + CO + 6 Oxidized ferredoxin + 3 H2O (R11579, EC 1.14.15.20). Catalysed by heme oxygenase (biliverdin-producing, ferredoxin): MYCMA_2617.
* Heme <=> Biliverdin-IX-delta. Heme + 3 Reduced acceptor + 3 Oxygen <=> Biliverdin-IX-delta + CO + Fe2+ + 3 Acceptor + 3 H2O (R11816, EC 1.14.99.58). Catalysed by heme oxygenase (biliverdin-IX-beta and delta-forming): MYCMA_10040.
* 3-Phospho-D-glycerate <=> 3-Phospho-D-glyceroyl phosphate. ATP + 3-Phospho-D-glycerate <=> ADP + 3-Phospho-D-glyceroyl phosphate (R01512, EC 2.7.2.3). Catalysed by phosphoglycerate kinase: pgk (MYCMA_1519).
* 3-Phospho-D-glycerate <=> 3-Phosphonooxypyruvate. 3-Phospho-D-glycerate + NAD+ <=> 3-Phosphonooxypyruvate + NADH + H+ (R01513, EC 1.1.1.95). Catalysed by D-3-phosphoglycerate dehydrogenase / 2-oxoglutarate reductase: MYCMA_1819.
* L-Serine <=> Pyruvate. L-Serine <=> Pyruvate + Ammonia (R00220, EC 4.3.1.19). Catalysed by threonine dehydratase: MYCMA_0639, MYCMA_1468.
* L-Serine <=> O-Phospho-L-serine. O-Phospho-L-serine + H2O <=> L-Serine + Orthophosphate (R00582, EC 3.1.3.3). Catalysed by phosphoserine phosphatase: MYCMA_1868.
* O-Phospho-L-serine <=> 3-Phosphonooxypyruvate. O-Phospho-L-serine + 2-Oxoglutarate <=> 3-Phosphonooxypyruvate + L-Glutamate (R04173, EC 2.6.1.52). Catalysed by phosphoserine aminotransferase: MYCMA_0481.
* L-Serine <=> L-Cysteine. L-Serine + Hydrogen sulfide <=> L-Cysteine + H2O (R00891, EC 4.2.1.22). Catalysed by cystathionine beta-synthase: MYCMA_0636.
* L-Serine <=> L-Cystathionine. L-Serine + L-Homocysteine <=> L-Cystathionine + H2O (R01290, EC 4.2.1.22). Catalysed by cystathionine beta-synthase: MYCMA_0636.
* L-Cystathionine <=> L-Cysteine. L-Cystathionine + H2O <=> L-Cysteine + Ammonia + 2-Oxobutanoate (R01001, EC 4.4.1.1). Catalysed by cystathionine gamma-lyase: MYCMA_1806.
* L-Homocysteine <=> L-Methionine. 5-Methyltetrahydrofolate + L-Homocysteine <=> Tetrahydrofolate + L-Methionine (R00946, EC 2.1.1.13). Catalysed by 5-methyltetrahydrofolate--homocysteine methyltransferase: metH (MYCMA_1116).
* 2-(2'-Methylthio)ethylmalic acid <=> 3-(2'-Methylthio)ethylmalic acid (R08620, EC 4.2.1.170). Catalysed by 3-isopropylmalate/(R)-2-methylmalate dehydratase large subunit: MYCMA_02825, MYCMA_1813.
* 2-Oxo-5-methylthiopentanoic acid <=> Homomethionine. 2-Oxo-5-methylthiopentanoic acid + L-Amino acid <=> Homomethionine + 2-Oxo acid (R08622, EC 2.6.1.-). Catalysed by branched-chain amino acid aminotransferase: MYCMA_1015.
* L-Homocysteine <=> L-Methionine. 5-Methyltetrahydropteroyltri-L-glutamate + L-Homocysteine <=> Tetrahydropteroyltri-L-glutamate + L-Methionine (R04405, EC 2.1.1.14). Catalysed by 5-methyltetrahydropteroyltriglutamate--homocysteine methyltransferase: MYCMA_2553.
* D-Glycerate <=> 2-Phospho-D-glycerate. D-Glycerate + ATP <=> 2-Phospho-D-glycerate + ADP (R08572, EC 2.7.1.165). Catalysed by glycerate 2-kinase: MYCMA_1021.
* 2-Phospho-D-glycerate <=> Phosphoenolpyruvate. 2-Phospho-D-glycerate <=> Phosphoenolpyruvate + H2O (R00658, EC 4.2.1.11). Catalysed by enolase 1/2/3: MYCMA_0165, eno (MYCMA_0620).
* 2-Phospho-D-glycerate <=> 3-Phospho-D-glycerate (R01518, EC 5.4.2.11). Catalysed by 2,3-bisphosphoglycerate-dependent phosphoglycerate mutase: gpmA (MYCMA_2253).
* Ammonia <=> L-Glutamine. L-Glutamine + H2O <=> L-Glutamate + Ammonia (R00256, EC 3.5.1.2, 6.3.5.5). Catalysed by carbamoyl-phosphate synthase large subunit: MYCMA_1556; carbamoyl-phosphate synthase small subunit: MYCMA_1557; phosphoribosylformylglycinamidine synthase subunit PurQ / glutaminase: MYCMA_0372.
* L-Proline <=> (S)-1-Pyrroline-5-carboxylate. L-Proline + NAD+ <=> (S)-1-Pyrroline-5-carboxylate + NADH + H+ (R01248, EC 1.5.1.2). Catalysed by pyrroline-5-carboxylate reductase: MYCMA_2227.
* L-Proline <=> (S)-1-Pyrroline-5-carboxylate. L-Proline + NADP+ <=> (S)-1-Pyrroline-5-carboxylate + NADPH + H+ (R01251, EC 1.5.1.2). Catalysed by pyrroline-5-carboxylate reductase: MYCMA_2227.
* L-Proline <=> (S)-1-Pyrroline-5-carboxylate. L-Proline + Quinone <=> (S)-1-Pyrroline-5-carboxylate + Hydroquinone (R01253, EC 1.5.5.2). Catalysed by proline dehydrogenase: MYCMA_0702.
* ATP + Glycerol <=> ADP + sn-Glycerol 3-phosphate (R00847, EC 2.7.1.30). Catalysed by glycerol kinase: glpK (MYCMA_0200).
* Links sn-Glycerol 3-phosphate and Glycerol. sn-Glycerol 3-phosphate + H2O <=> Glycerol + Orthophosphate (R00841, EC 3.1.3.21). Catalysed by glycerol-1-phosphatase: MYCMA_1270.
* Links 1-Acylglycerol and Glycerol. 1-Acylglycerol + H2O <=> Glycerol + Fatty acid (R01351, EC 3.1.1.23). Catalysed by acylglycerol lipase: MYCMA_2517.
* Links D-Glyceraldehyde and D-Glycerate. D-Glyceraldehyde + NAD+ + H2O <=> D-Glycerate + NADH + H+ (R01752, EC 1.2.1.3). Catalysed by aldehyde dehydrogenase (NAD+): MYCMA_0653, MYCMA_2484, MYCMA_2541.
* CDP-diacylglycerol <=> Phosphatidylserine. CDP-diacylglycerol + L-Serine <=> CMP + Phosphatidylserine (R01800, EC 2.7.8.8). Catalysed by CDP-diacylglycerol---serine O-phosphatidyltransferase: MYCMA_0334.
* Phosphatidylserine <=> Phosphatidylethanolamine. Phosphatidylserine <=> Phosphatidylethanolamine + CO2 (R02055, EC 4.1.1.65). Catalysed by phosphatidylserine decarboxylase: MYCMA_0335.
* Phosphatidate <=> CDP-diacylglycerol. CTP + Phosphatidate <=> Diphosphate + CDP-diacylglycerol (R01799, EC 2.7.7.41). Catalysed by phosphatidate cytidylyltransferase: MYCMA_1747.
* Phosphatidate <=> 1-Acyl-sn-glycerol 3-phosphate. Phosphatidate + CoA <=> 1-Acyl-sn-glycerol 3-phosphate + Acyl-CoA (R02241, EC 2.3.1.51). Catalysed by 1-acyl-sn-glycerol-3-phosphate acyltransferase: MYCMA_1040.
* Phosphatidylcholine <=> 1,2-Diacyl-sn-glycerol. Phosphatidylcholine + H2O <=> 1,2-Diacyl-sn-glycerol + Choline phosphate (R01312, EC 3.1.4.3). Catalysed by phospholipase C: MYCMA_0278.
* 1,2-Diacyl-sn-glycerol <=> Phosphatidate. ATP + 1,2-Diacyl-sn-glycerol <=> ADP + Phosphatidate (R02240, EC 2.7.1.107). Catalysed by diacylglycerol kinase (ATP): MYCMA_2150.
* Links Triacylglycerol and 1,2-Diacyl-sn-glycerol. Triacylglycerol + CoA <=> 1,2-Diacyl-sn-glycerol + Acyl-CoA (R02251, EC 2.3.1.20). Catalysed by wax synthase / diacylglycerol O-acyltransferase: MYCMA_0248, MYCMA_03705, MYCMA_0993, MYCMA_1951, MYCMA_2205; diacylglycerol O-acyltransferase / trehalose O-mycolyltransferase / mycolyltransferase Ag85: MYCMA_0104, MYCMA_0105, MYCMA_0106, MYCMA_0865.
* Phosphatidylethanolamine <=> 1,2-Diacyl-sn-glycerol. Phosphatidylethanolamine + H2O <=> 1,2-Diacyl-sn-glycerol + Ethanolamine phosphate (R02052, EC 3.1.4.3). Catalysed by phospholipase C: MYCMA_0278.
* ADP <=> ATP. ATP + NDP <=> ADP + Nucleoside triphosphate (R00331, EC 2.7.4.6). Catalysed by nucleoside-diphosphate kinase: MYCMA_10540.
* L-Ornithine <=> L-Glutamate 5-semialdehyde. L-Ornithine + 2-Oxoglutarate <=> L-Glutamate 5-semialdehyde + L-Glutamate (R00667, EC 2.6.1.13). Catalysed by ornithine--oxo-acid transaminase: MYCMA_05350.
* L-Glutamate 5-semialdehyde <=> L-Glutamyl 5-phosphate. L-Glutamate 5-semialdehyde + Orthophosphate + NADP+ <=> L-Glutamyl 5-phosphate + NADPH + H+ (R03313, EC 1.2.1.41). Catalysed by glutamate-5-semialdehyde dehydrogenase: MYCMA_10515.

This pathway is Biosynthesis of secondary metabolites - Mycobacteroides abscessus subsp. massiliense GO 06.
KEGG pathway mmv01110
